Pathway: Fluorobenzoate degradation - Bradyrhizobium sp. C-145
KEGG pathway braz00364
Organism: Bradyrhizobium sp. C-145 (Prokaryotes > Bacteria > Alphaproteobacteria > Bradyrhizobium)
Genes are placed on KEGG's reference pathway by orthology. The organism may not use every step.
Class: Metabolism > Xenobiotics biodegradation and metabolism

Reactions
* 2-Bromomaleylacetate => 2-Maleylacetate. 2-Bromomaleylacetate + NADH + H+ <=> 2-Maleylacetate + NAD+ + Bromide (R07781, EC 1.3.1.32). Catalysed by maleylacetate reductase: LRP30_14620.
* Bromoxynil => 3,5-Dibromo-4-hydroxybenzamide. Bromoxynil + H2O <=> 3,5-Dibromo-4-hydroxybenzamide (R07780, EC 4.2.1.84). Catalysed by nitrile hydratase subunit alpha: nthA (LRP30_20045); nitrile hydratase subunit beta: nthB (LRP30_20040).
* 5-Fluoromuconolactone => 2-Maleylacetate. 5-Fluoromuconolactone + H2O <=> 2-Maleylacetate + Hydrofluoric acid (R08120, EC 3.1.1.45). Catalysed by carboxymethylenebutenolidase: LRP30_09265, LRP30_10375, LRP30_43885.
* 3-Fluoro-cis,cis-muconate <=> 4-Fluoromuconolactone (R08116, EC 5.5.1.1). Catalysed by muconate cycloisomerase: LRP30_02270.
* 4-Fluoromuconolactone => 2-Maleylacetate. 4-Fluoromuconolactone + H2O <=> 2-Maleylacetate + Hydrofluoric acid (R08121, EC 3.1.1.45). Catalysed by carboxymethylenebutenolidase: LRP30_09265, LRP30_10375, LRP30_43885.
